Model Exported from COBRA Toolbox (HaijiaoShi/BIM): One carbon pool by folate
Organism: an organism or community that the file does not name
9 reactions and 2 genes.
The model file names no subsystems; reactions are grouped by the subsystem or pathway that their identifiers have in BiGG, VMH, KEGG or MetaCyc, so a group may be only a fragment of its pathway.

reaction | equation | compartment | EC | gene rule | PMID
FTCL_No1: 5-Formyltetrahydrofolate cyclo-ligase (ADP-forming) (No1) | 5-Formyltetrahydrofolate + ATP + 0.031578 prot_AOT13_RS16750 => ADP + 5,10-Methenyltetrahydrofolate + Orthophosphate | cytosol | 6.3.3.2 | RTMO00081 | -
R01655: 5,10-Methenyltetrahydrofolate 5-hydrolase (decyclizing) | H2O + 5,10-Methenyltetrahydrofolate => 10-Formyltetrahydrofolate + H+ | cytosol | - | - | -
R03940: 10-Formyltetrahydrofolate:L-methionyl-tRNA N-formyltransferase | 10-Formyltetrahydrofolate + mettrna => N-Formylmethionyl-tRNA + Tetrahydrofolate | cytosol | - | - | -
R03940_REV: 10-Formyltetrahydrofolate:L-methionyl-tRNA N-formyltransferase (reversible) | N-Formylmethionyl-tRNA + Tetrahydrofolate => 10-Formyltetrahydrofolate + mettrna | cytosol | - | - | -
R01655_REV: 5,10-Methenyltetrahydrofolate 5-hydrolase (decyclizing) (reversible) | 10-Formyltetrahydrofolate + H+ => H2O + 5,10-Methenyltetrahydrofolate | cytosol | - | - | -
MTHFO_nadp_REV: 5-methyltetrahydrofolate:NADP+ oxidoreductase (reversible) | H+ + 5,10-Methylenetetrahydrofolate + NADPH => 5-Methyltetrahydrofolate + NADP+ | cytosol | 1.5.1.20 | RTMO02786 | -
MTHFO_nadp_No1: 5-methyltetrahydrofolate:NADP+ oxidoreductase (No1) | 5-Methyltetrahydrofolate + NADP+ + 0.063974 prot_MWM14_RS18130 => H+ + 5,10-Methylenetetrahydrofolate + NADPH | cytosol | 1.5.1.20 | RTMO02786 | - Closed in the default model.
MTHFO_REV_No1: 5-methyltetrahydrofolate:NAD+ oxidoreductase (reversible) (No1) | H+ + 5,10-Methylenetetrahydrofolate + NADH + 0.037382 prot_MWM14_RS18130 => 5-Methyltetrahydrofolate + NAD+ | cytosol | 1.5.1.20 | RTMO02786 | -
MTHFO_No1: 5-methyltetrahydrofolate:NAD+ oxidoreductase (No1) | 5-Methyltetrahydrofolate + NAD+ + 0.07226 prot_MWM14_RS18130 => H+ + 5,10-Methylenetetrahydrofolate + NADH | cytosol | 1.5.1.20 | RTMO02786 | - Closed in the default model.

Genes: RTMO02786, RTMO00081